Pyruvate metabolism in Halothermothrix orenii H 168
Subsystem of KBase model GCF_000020485.1, a genome-scale metabolic model of Halothermothrix orenii H 168. It holds 7 reactions and 7 genes.
The model file names no subsystems; reactions are grouped by the subsystem or pathway that their identifiers have in BiGG, VMH, KEGG or MetaCyc, so a group may be only a fragment of its pathway.

1. (S)-Lactate:ferricytochrome-c 2-oxidoreductase (rxn00145_c0), EC 1.1.2.3
   2 Cytochrome c3+ + L-Lactate <=> Pyruvate + 2 H+ + 2 Cytochrome c2+  (cytosol)
   Genes: HORE_RS08415

2. ATP:pyruvate,water phosphotransferase (rxn00147_c0), EC 2.7.9.2
   H2O + ATP + Pyruvate => Phosphate + AMP + Phosphoenolpyruvate + 3 H+  (cytosol)
   Genes: HORE_RS06640

3. Acetyl-CoA:formate C-acetyltransferase (rxn00157_c0), EC 2.3.1.54
   Acetyl-CoA + Formate <=> CoA + Pyruvate  (cytosol)
   Genes: HORE_RS12005 or HORE_RS12000

4. Acetyl phosphate phosphohydrolase (rxn00227_c0), EC 3.6.1.7
   H2O + Acetylphosphate => Phosphate + Acetate + H+  (cytosol)
   Genes: HORE_RS04420

5. (R)-S-Lactoylglutathione hydrolase (rxn01274_c0), EC 3.1.2.6
   H2O + (R)-S-Lactoylglutathione => GSH + H+ + D-Lactate  (cytosol)
   Genes: HORE_RS06360

6. acetyl-CoA:glyoxylate C-acetyltransferase (thioester-hydrolysing, carboxymethyl-forming) (rxn00330_c0), EC 2.3.3.9, 4.1.3.2
   H2O + Acetyl-CoA + Glyoxalate => CoA + H+ + L-Malate  (cytosol)

7. (S)-Malate:NADP+ oxidoreductase(oxaloacetate-decarboxylating) (rxn00161_c0), EC 1.1.1.40
   NADP + L-Malate => NADPH + CO2 + Pyruvate  (cytosol)
   Genes: HORE_RS05295

Genes: HORE_RS06640, HORE_RS08415, HORE_RS04420, HORE_RS05295, HORE_RS06360, HORE_RS12005, HORE_RS12000